One subsystem of lane122s000521_bin.2.p (franciscozorrilla/soil_auxo), a genome-scale metabolic model of an organism or community that the file does not name: 10 reactions and 16 genes.
The model file names no subsystems; reactions are grouped by the subsystem or pathway that their identifiers have in BiGG, VMH, KEGG or MetaCyc, so a group may be only a fragment of its pathway.

- NADP+ + D-Serine ⇌ 2-Aminomalonate semialdehyde + H+ + NADPH in the cytosol. D-serine dehydrogenase, encoded by NODE_2_length_593459_cov_11_790907_163 or NODE_8_length_257819_cov_11_309069_47.
- NADP+ + L-Serine ⇌ 2-Aminomalonate semialdehyde + H+ + NADPH in the cytosol. L-serine dehydrogenase (EC 1.1.1.276), encoded by NODE_1_length_999778_cov_11_915455_924 or NODE_2_length_593459_cov_11_790907_163 or NODE_8_length_257819_cov_11_309069_47.
- L-Serine + 5,6,7,8-Tetrahydrofolate ⇌ Glycine + H2O + 5,10-Methylenetetrahydrofolate in the cytosol. Glycine hydroxymethyltransferase, reversible (EC 2.1.2.1), encoded by NODE_1_length_999778_cov_11_915455_484.
- Acetyl-CoA + Glycine ⇌ L-2-Amino-3-oxobutanoate + CoA in the cytosol. Glycine C-acetyltransferase (EC 2.3.1.29, 2.3.1.37), encoded by NODE_12_length_190398_cov_11_565807_27.
- ATP + (R)-Glycerate → D-Glycerate 2-phosphate + ADP + H+ in the cytosol. Glycerate kinase (EC 2.7.1.165, 2.7.1.31), encoded by NODE_11_length_225616_cov_11_123393_93.
- 3-Phospho-D-glycerate + NAD+ → 3-Phosphohydroxypyruvate + H+ + NADH in the cytosol. Phosphoglycerate dehydrogenase (EC 1.1.1.95), encoded by NODE_20_length_96457_cov_11_422494_63 or NODE_28_length_51998_cov_12_058878_15 or NODE_8_length_257819_cov_11_309069_7 or NODE_9_length_236776_cov_10_381337_148.
- 3-Phosphohydroxypyruvate + L-Glutamate → 2-Oxoglutarate + O-Phospho-L-serine in the cytosol. Phosphoserine transaminase (EC 2.6.1.52), encoded by NODE_28_length_51998_cov_12_058878_16.
- H2O + O2 + Sarcosine → Formaldehyde + Glycine + Hydrogen peroxide in the cytosol. Sarcosine oxidase (EC 1.5.3.1), encoded by NODE_17_length_107520_cov_10_333032_71 or NODE_19_length_97239_cov_11_738653_59.
- L-Serine → Ammonium + Pyruvate in the cytosol. L-serine deaminase (EC 4.3.1.15, 4.3.1.17, 4.3.1.19), encoded by NODE_2_length_593459_cov_11_790907_58 or NODE_3_length_467404_cov_12_136510_135.
- NAD+ + L-Threonine → L-2-Amino-3-oxobutanoate + H+ + NADH in the cytosol. L-threonine dehydrogenase (EC 1.1.1.103), encoded by NODE_12_length_190398_cov_11_565807_26.

Genes: NODE_2_length_593459_cov_11_790907_163, NODE_8_length_257819_cov_11_309069_47, NODE_1_length_999778_cov_11_915455_484, NODE_12_length_190398_cov_11_565807_27, NODE_11_length_225616_cov_11_123393_93, NODE_1_length_999778_cov_11_915455_924, NODE_20_length_96457_cov_11_422494_63, NODE_28_length_51998_cov_12_058878_15, NODE_8_length_257819_cov_11_309069_7, NODE_9_length_236776_cov_10_381337_148, NODE_28_length_51998_cov_12_058878_16, NODE_17_length_107520_cov_10_333032_71, NODE_19_length_97239_cov_11_738653_59, NODE_2_length_593459_cov_11_790907_58, NODE_3_length_467404_cov_12_136510_135, NODE_12_length_190398_cov_11_565807_26

Subsystem: Glycine and Serine Metabolism